Cardiolipin Biosynthesis CL(18:1(11Z)/18:2(9Z,12Z)/18:2(9Z,12Z)/18:2(9Z,12Z)) (SMP0078890, PW079906)

Organism: Bos taurus
Category: Metabolic

Description:
Cardiolipin (CL) is an important component of the inner mitochondrial membrane where it constitutes about 20% of the total lipid composition. It is essential for the optimal function of numerous enzymes that are involved in mitochondrial energy metabolism. (Wikipedia) Cardiolipin biosynthesis occurs mainly in the mitochondria, but there also exists an alternative synthesis route for CDP-diacylglycerol that takes place in the endoplasmic reticulum. This second route may supplement this pathway. All membrane-localized enzymes are coloured dark green in the image. First, dihydroxyacetone phosphate (or glycerone phosphate) from glycolysis is used by the cytosolic enzyme glycerol-3-phosphate dehydrogenase [NAD(+)] to synthesize sn-glycerol 3-phosphate. Second, the mitochondrial outer membrane enzyme glycerol-3-phosphate acyltransferase esterifies an acyl-group to the sn-1 position of sn-glycerol 3-phosphate to form 1-acyl-sn-glycerol 3-phosphate (lysophosphatidic acid or LPA). Third, the enzyme 1-acyl-sn-glycerol-3-phosphate acyltransferase converts LPA into phosphatidic acid (PA or 1,2-diacyl-sn-glycerol 3-phosphate) by esterifying an acyl-group to the sn-2 position of the glycerol backbone. PA is then transferred to the inner mitochondrial membrane to continue cardiolipin synthesis. Fourth, magnesium-dependent phosphatidate cytidylyltransferase catalyzes the conversion of PA into CDP-diacylglycerol. Fifth, CDP-diacylglycerol--glycerol-3-phosphate 3-phosphatidyltransferase synthesizes phosphatidylglycerophosphate (PGP). Sixth, phosphatidylglycerophosphatase and protein-tyrosine phosphatase dephosphorylates PGP to form phosphatidylglycerol (PG). Last, cardiolipin synthase catalyzes the synthesis of cardiolipin by transferring a phosphatidyl group from a second CDP-diacylglycerol to PG. It requires a divalent metal cation cofactor.

Reactions:
1. NADH + Dihydroxyacetone phosphate + Hydrogen Ion => NAD + Glycerol 3-phosphate; enzyme: Glycerol-3-phosphate dehydrogenase [NAD(+)], cytoplasmic (GPD1)
2. Glycerol 3-phosphate + cis-Vaccenoyl-CoA => Coenzyme A + LPA(18:1(11Z)/0:0); enzyme: Dihydroxyacetone phosphate acyltransferase (GNPAT)
3. Linoleoyl-CoA + LPA(18:1(11Z)/0:0) => Coenzyme A + PA(18:1(11Z)/18:2(9Z,12Z)); enzyme: 1-acyl-sn-glycerol-3-phosphate acyltransferase delta (AGPAT4)
4. Transport: PA(18:1(11Z)/18:2(9Z,12Z)) [Mitochondrial Outer Membrane] => PA(18:1(11Z)/18:2(9Z,12Z)) [Mitochondrial Inner Membrane]
5. PA(18:1(11Z)/18:2(9Z,12Z)) + Cytidine triphosphate => CDP-DG(18:1(11Z)/18:2(9Z,12Z)) + Pyrophosphate; enzyme: Phosphatidate cytidylyltransferase 2 (CDS2); EC 2.7.7.41
6. CDP-DG(18:1(11Z)/18:2(9Z,12Z)) + Glycerol 3-phosphate => Cytidine monophosphate + PGP(18:1(11Z)/18:2(9Z,12Z)); enzyme: CDP-diacylglycerol--glycerol-3-phosphate 3-phosphatidyltransferase, mitochondrial (PGS1); EC 2.7.8.5
7. PGP(18:1(11Z)/18:2(9Z,12Z)) + Water => PG(18:1(11Z)/18:2(9Z,12Z)) + Phosphate; enzyme: Protein tyrosine phosphatase, mitochondrial 1 (PTPMT1)
8. CDP-DG(18:2(9Z,12Z)/18:2(9Z,12Z)) + PG(18:1(11Z)/18:2(9Z,12Z)) => Cytidine monophosphate + CL(18:1(11Z)/18:2(9Z,12Z)/18:2(9Z,12Z)/18:2(9Z,12Z)); enzyme: CRLS1 protein (CRLS1)

Linked pathways:
Glycolysis via Dihydroxyacetone phosphate

Proteins:
Glycerol-3-phosphate dehydrogenase [NAD(+)], cytoplasmic (GPD1, Q5EA88); Phosphatidate cytidylyltransferase 2 (CDS2, A0JNC1); Dihydroxyacetone phosphate acyltransferase (GNPAT, A4IF87); CDP-diacylglycerol--glycerol-3-phosphate 3-phosphatidyltransferase, mitochondrial (PGS1, Q2KJ28); CRLS1 protein (CRLS1, A5PJS7); Protein tyrosine phosphatase, mitochondrial 1 (PTPMT1, Q2NKZ7); 1-acyl-sn-glycerol-3-phosphate acyltransferase delta (AGPAT4, Q5E9R2)

Metabolites:
CDP-DG(18:1(11Z)/18:2(9Z,12Z)); CDP-DG(18:2(9Z,12Z)/18:2(9Z,12Z)); CL(18:1(11Z)/18:2(9Z,12Z)/18:2(9Z,12Z)/18:2(9Z,12Z)); Coenzyme A; Cytidine monophosphate; Cytidine triphosphate; Dihydroxyacetone phosphate; Glycerol 3-phosphate; Hydrogen Ion; LPA(18:1(11Z)/0:0); Linoleoyl-CoA; NAD; NADH; PA(18:1(11Z)/18:2(9Z,12Z)); PG(18:1(11Z)/18:2(9Z,12Z)); PGP(18:1(11Z)/18:2(9Z,12Z)); Phosphate; Pyrophosphate; Water; cis-Vaccenoyl-CoA